1950683.0 (lanl/friendlyNets): Lipopolysaccharide biosynthesis
Organism: Bacteroidales bacterium UBA6360
20 reactions and 13 genes.
The model file names no subsystems; reactions are grouped by the subsystem or pathway that their identifiers have in BiGG, VMH, KEGG or MetaCyc, so a group may be only a fragment of its pathway.

- H2O + Phosphoenolpyruvate + D-Arabinose5-phosphate => 3-Deoxy-D-manno-octulosonate8-phosphate + Phosphate in the cytosol. phosphoenolpyruvate:D-arabinose-5-phosphate C-(1-carboxyvinyl)transferase (phosphate-hydrolysing, 2-carboxy-2-oxoethyl-forming) (EC 2.5.1.55, 4.1.2.16), encoded by MDA3821803.1.
- H2O + 3-Deoxy-D-manno-octulosonate8-phosphate => Phosphate + KDO in the cytosol. 3-Deoxy-D-manno-octulosonate-8-phosphate 8-phosphohydrolase (EC 3.1.3.45), no gene assigned.
- KDO + CTP => CMP-KDO + PPi + H+ in the cytosol. CTP:3-deoxy-D-manno-octulosonate cytidylyltransferase (EC 2.7.7.38), encoded by MDA3823453.1.
- KDO-lipid IV(A) + CMP-KDO => CMP + H+ + kdo2-lipid iva in the cytosol. CMP-3-deoxy-D-manno-oct-2-ulosonate:(KDO)-lipid IVA 3-deoxy-D-manno-oct-2-ulosonate transferase (EC 2.4.99.13), no gene assigned.
- kdo2-lipid iva + Dodecanoyl-ACP => Lauroyl-KDO2-lipid IV(A) + ACP in the cytosol. Endotoxin Synthesis (lauroyl transferase) (EC 2.3.1.-, 2.3.1.241), no gene assigned.
- Lauroyl-KDO2-lipid IV(A) + Myristoyl-ACP => kdo2-lipid a + ACP in the cytosol. Endotoxin Synthesis (myristoyl transferase) (EC 2.3.1.-), no gene assigned.
- CMP-KDO + Lipid IV(A) => CMP + H+ + KDO-lipid IV(A) in the cytosol. CMP-3-deoxy-D-manno-oct-2-ulosonate:lipid IVA 3-deoxy-D-manno-oct-2-ulosonate transferase (EC 2.4.99.12), no gene assigned.
- Sedoheptulose7-phosphate <=> D-Glycero-D-manno-heptose7-phosphate in the cytosol. D-glycero-beta-D-manno-heptose-7-phosphate aldose-ketose-isomerase (EC 5.3.1.28), encoded by MDA3821616.1.
- D-Glycero-D-manno-heptose7-phosphate + ATP => D-Glycero-D-manno-heptose1-7-bisphosphate + ADP + H+ in the cytosol. ATP:D-glycero-beta-D-manno-heptose 7-phosphate 1-phosphotransferase (EC 2.7.1.167), encoded by MDA3823688.1 or MDA3823688.1.
- H2O + D-Glycero-D-manno-heptose1-7-bisphosphate => D-Glycero-D-manno-heptose1-phosphate + Phosphate in the cytosol. D-glycero-beta-D-manno-heptose 1,7-bisphosphate 7-phosphohydrolase (EC 3.1.3.82), encoded by MDA3823412.1.
- ATP + D-Glycero-D-manno-heptose1-phosphate => ADP-D-glycero-D-manno-heptose + PPi in the cytosol. ATP:D-glycero-beta-D-manno-heptose 1-phosphate adenylyltransferase (EC 2.7.7.70), encoded by MDA3823688.1 or MDA3823688.1.
- ADP-D-glycero-D-manno-heptose <=> ADP-L-glycero-D-manno-heptose in the cytosol. ADP-D-glycero-D-manno-heptose 6-epimerase (EC 5.1.3.20), encoded by MDA3822947.1.
- UDP-N-acetylglucosamine + H+ + HMA => UDP-3-O-(beta-hydroxymyristoyl)-N-acetylglucosamine + ACP in the cytosol. (R)-3-Hydroxytetradecanoly-[acyl-carrier-protein]:UDP-N-acetyl-glucosamine 3-O-(3-hydroxytetradecanoyl)transferase (EC 2.3.1.129), encoded by MDA3821338.1.
- UDP-3-O-(beta-hydroxymyristoyl)-N-acetylglucosamine + H2O <=> Acetate + UDP-3-O-(beta-hydroxymyristoyl)-D-glucosamine in the cytosol. UDP-3-O-[(3R)-3-hydroxymyristoyl]-N-acetylglucosamine amidohydrolase (EC 3.5.1.108), encoded by MDA3822730.1.
- UDP-3-O-(beta-hydroxymyristoyl)-D-glucosamine + HMA => UDP-2,3-bis(3-hydroxytetradecanoyl)glucosamine + ACP in the cytosol. (3R)-3-hydroxymyristoyl-[acyl-carrier protein]:UDP-3-O-[(3R)-3-hydroxymyristoyl]-alpha-D-glucosamine N-acetyltransferase (EC 2.3.1.191), encoded by MDA3822731.1 or MDA3821340.1.
- UDP-2,3-bis(3-hydroxytetradecanoyl)glucosamine + Lipid X <=> UDP + Lipid A disaccharide in the cytosol. UDP-2,3-bis(3-hydroxytetradecanoyl)glucosamine:2,3-bis-(3-hydroxytetradecanoyl)-alpha-D-glucosaminyl-1-phosphate 2,3-bis(3-hydroxytetradecanoyl)-glucosaminyltransferase (EC 2.4.1.182), encoded by MDA3822572.1.
- Lipid A disaccharide + ATP => Lipid IV(A) + ADP + H+ in the cytosol. ATP:2,3,2',3'-tetrakis(3-hydroxytetradecanoyl)-D-glucosaminyl-beta-D-1,6-glucosaminyl-alpha-phosphate 4-O'-phosphotransferase (EC 2.7.1.130), encoded by MDA3823820.1.
- H2O + UDP-2,3-bis(3-hydroxytetradecanoyl)glucosamine => 2 H+ + UMP + Lipid X in the cytosol. UDP-2,3-bis[(3R)-3-hydroxymyristoyl]-alpha-D-glucosamine 2,3-bis[(3R)-3-hydroxymyristoyl]-beta-D-glucosaminyl 1-phosphate phosphohydrolase (EC 3.6.1.54), no gene assigned.
- Sedoheptulose7-phosphate <=> (5R)-5-[(1R)-1-hydroxy-2-(phosphonatooxy)ethyl]-alpha-D-lyxopyranose in the cytosol. D-glycero-alpha-D-manno-heptose 7-phosphate aldose-ketose-isomerase (EC 5.3.1.28), encoded by MDA3821616.1.
- ATP + (5R)-5-[(1R)-1-hydroxy-2-(phosphonatooxy)ethyl]-alpha-D-lyxopyranose => (5R)-5-[(1R)-1-hydroxy-2-(phosphonatooxy)ethyl]-1-O-phosphonato-alpha-D-lyxopyranose + ADP + H+ in the cytosol. ATP:D-glycero-alpha-D-manno-heptose 7-phosphate 1-phosphotransferase (EC 2.7.1.168), encoded by MDA3822693.1.